EMBL GEMs Clostridium papyrosolvens DSM 2782: Cell Envelope Biosynthesis
Organism: Clostridium papyrosolvens DSM 2782
106 reactions and 45 genes.
The model file names no subsystems; reactions are grouped by the subsystem or pathway that their identifiers have in BiGG, VMH, KEGG or MetaCyc, so a group may be only a fragment of its pathway.

- Acetoacetyl-ACP + H+ + Nicotinamide adenine dinucleotide phosphate - reduced <=> (3R)-3-Hydroxyacyl-[acyl-carrier protein] + Nicotinamide adenine dinucleotide phosphate in the cytosol. 3-oxoacyl-[acyl-carrier-protein] reductase (n-C4:0) (EC 1.1.1.100), encoded by WP_004618605.1 or WP_004619778.1 or WP_004620395.1.
- (3R)-3-Hydroxyacyl-[acyl-carrier protein] => But-2-enoyl-[acyl-carrier protein] + H2O in the cytosol. 3-hydroxyacyl-[acyl-carrier-protein] dehydratase (n-C4:0) (EC 4.2.1.58), encoded by WP_004618553.1 or WP_004619777.1.
- But-2-enoyl-[acyl-carrier protein] + H+ + Nicotinamide adenine dinucleotide phosphate - reduced => Butyryl-ACP (n-C4:0ACP) + Nicotinamide adenine dinucleotide phosphate in the cytosol. Enoyl-[acyl-carrier-protein] reductase (NADPH) (n-C4:0) (EC 2.3.1.86), no gene assigned.
- Butyryl-ACP (n-C4:0ACP) + H+ + Malonyl-[acyl-carrier protein] => 3-Oxohexanoyl-[acyl-carrier protein] + Acyl carrier protein + CO2 in the cytosol. 3-oxoacyl-[acyl-carrier-protein] synthase (n-C6:0) (EC 2.3.1.86), encoded by WP_004619355.1 or WP_004619781.1 or WP_004619783.1 or WP_004620393.1 or WP_004620397.1.
- 3-Oxohexanoyl-[acyl-carrier protein] + H+ + Nicotinamide adenine dinucleotide phosphate - reduced <=> (R)-3-Hydroxyhexanoyl-[acyl-carrier protein] + Nicotinamide adenine dinucleotide phosphate in the cytosol. 3-oxoacyl-[acyl-carrier-protein] reductase (n-C6:0) (EC 2.3.1.86), encoded by WP_004618605.1 or WP_004619778.1 or WP_004620395.1.
- (R)-3-Hydroxyhexanoyl-[acyl-carrier protein] => H2O + Trans-Hex-2-enoyl-[acyl-carrier protein] in the cytosol. 3-hydroxyacyl-[acyl-carrier-protein] dehydratase (n-C6:0) (EC 4.2.1.59), encoded by WP_004618553.1 or WP_004619777.1.
- H+ + Nicotinamide adenine dinucleotide - reduced + Trans-Hex-2-enoyl-[acyl-carrier protein] => Hexanoyl-ACP (n-C6:0ACP) + Nicotinamide adenine dinucleotide in the cytosol. Enoyl-[acyl-carrier-protein] reductase (NADH) (n-C6:0) (EC 2.3.1.-), no gene assigned.
- H+ + Hexanoyl-ACP (n-C6:0ACP) + Malonyl-[acyl-carrier protein] => 3-Oxooctanoyl-[acyl-carrier protein] + Acyl carrier protein + CO2 in the cytosol. 3-oxoacyl-[acyl-carrier-protein] synthase (n-C8:0) (EC 2.3.1.86), encoded by WP_004619355.1 or WP_004619781.1 or WP_004619783.1 or WP_004620393.1 or WP_004620397.1.
- 3-Oxooctanoyl-[acyl-carrier protein] + H+ + Nicotinamide adenine dinucleotide phosphate - reduced <=> (R)-3-Hydroxyoctanoyl-[acyl-carrier protein] + Nicotinamide adenine dinucleotide phosphate in the cytosol. 3-oxoacyl-[acyl-carrier-protein] reductase (n-C8:0) (EC 2.3.1.86), encoded by WP_004618605.1 or WP_004619778.1 or WP_004620395.1.
- (R)-3-Hydroxyoctanoyl-[acyl-carrier protein] => H2O + Trans-Oct-2-enoyl-[acyl-carrier protein] in the cytosol. 3-hydroxyacyl-[acyl-carrier-protein] dehydratase (n-C8:0) (EC 4.2.1.59), encoded by WP_004618553.1 or WP_004619777.1.
- H+ + Nicotinamide adenine dinucleotide phosphate - reduced + Trans-Oct-2-enoyl-[acyl-carrier protein] => Nicotinamide adenine dinucleotide phosphate + Octanoyl-ACP (n-C8:0ACP) in the cytosol. Enoyl-[acyl-carrier-protein] reductase (NADPH) (n-C8:0) (EC 2.3.1.86), no gene assigned.
- H+ + Malonyl-[acyl-carrier protein] + Octanoyl-ACP (n-C8:0ACP) => 3-Oxodecanoyl-[acyl-carrier protein] + Acyl carrier protein + CO2 in the cytosol. 3-oxoacyl-[acyl-carrier-protein] synthase (n-C10:0) (EC 2.3.1.86), encoded by WP_004619355.1 or WP_004619781.1 or WP_004619783.1 or WP_004620393.1 or WP_004620397.1.
- 3-Oxodecanoyl-[acyl-carrier protein] + H+ + Nicotinamide adenine dinucleotide phosphate - reduced <=> (R)-3-Hydroxydecanoyl-[acyl-carrier protein] + Nicotinamide adenine dinucleotide phosphate in the cytosol. 3-oxoacyl-[acyl-carrier-protein] reductase (n-C10:0) (EC 2.3.1.86), encoded by WP_004618605.1 or WP_004619778.1 or WP_004620395.1.
- (R)-3-Hydroxydecanoyl-[acyl-carrier protein] => H2O + Trans-Dec-2-enoyl-[acyl-carrier protein] in the cytosol. 3-hydroxyacyl-[acyl-carrier-protein] dehydratase (n-C10:0) (EC 4.2.1.59), encoded by WP_004618553.1 or WP_004619777.1.
- Trans-Dec-2-enoyl-[acyl-carrier protein] <=> Cis-dec-3-enoyl-[acyl-carrier protein] (n-C10:1) in the cytosol. Trans-2-decenoyl-ACP isomerase, encoded by WP_004619777.1.
- Cis-dec-3-enoyl-[acyl-carrier protein] (n-C10:1) + H+ + Malonyl-[acyl-carrier protein] => 3-oxo-cis-dodec-5-enoyl-[acyl-carrier protein] + Acyl carrier protein + CO2 in the cytosol. 3-oxoacyl-[acyl-carrier-protein] synthase (n-C12:1) (EC 2.3.1.41), encoded by WP_004619783.1 or WP_004620393.1 or WP_004620397.1.
- 3-oxo-cis-dodec-5-enoyl-[acyl-carrier protein] + H+ + Nicotinamide adenine dinucleotide phosphate - reduced => (R)-3-hydroxy-cis-dodec-5-enoyl-[acyl-carrier protein] + Nicotinamide adenine dinucleotide phosphate in the cytosol. 3-oxoacyl-[acyl-carrier-protein] reductase (n-C12:1) (EC 1.1.1.100), encoded by WP_004618605.1 or WP_004619778.1 or WP_004620395.1.
- (R)-3-hydroxy-cis-dodec-5-enoyl-[acyl-carrier protein] => H2O + Trans-3-cis-5-dodecenoyl-[acyl-carrier protein] in the cytosol. 3-hydroxyacyl-[acyl-carrier-protein] dehydratase (n-C12:1) (EC 4.2.1.61), encoded by WP_004618553.1 or WP_004619777.1.
- H+ + Nicotinamide adenine dinucleotide - reduced + Trans-3-cis-5-dodecenoyl-[acyl-carrier protein] => Cis-dodec-5-enoyl-[acyl-carrier protein] (n-C12:1) + Nicotinamide adenine dinucleotide in the cytosol. Enoyl-[acyl-carrier-protein] reductase (NADH) (n-C12:1) (EC 1.3.1.9), no gene assigned.
- Cis-dodec-5-enoyl-[acyl-carrier protein] (n-C12:1) + H+ + Malonyl-[acyl-carrier protein] => 3-oxo-cis-myristol-7-eoyl-[acyl-carrier protein] + Acyl carrier protein + CO2 in the cytosol. 3-oxoacyl-[acyl-carrier-protein] synthase (n-C14:1) (EC 2.3.1.41), encoded by WP_004619783.1 or WP_004620393.1 or WP_004620397.1.
- 3-oxo-cis-myristol-7-eoyl-[acyl-carrier protein] + H+ + Nicotinamide adenine dinucleotide phosphate - reduced => (R)-3-hydroxy-cis-myristol-7-eoyl-[acyl-carrier protein] + Nicotinamide adenine dinucleotide phosphate in the cytosol. 3-oxoacyl-[acyl-carrier-protein] reductase (n-C14:1) (EC 1.1.1.100), encoded by WP_004618605.1 or WP_004619778.1 or WP_004620395.1.
- (R)-3-hydroxy-cis-myristol-7-eoyl-[acyl-carrier protein] => H2O + Trans-3-cis-7-myristoleoyl-[acyl-carrier protein] in the cytosol. 3-hydroxyacyl-[acyl-carrier-protein] dehydratase (n-C14:1) (EC 4.2.1.61), encoded by WP_004618553.1 or WP_004619777.1.
- H+ + Nicotinamide adenine dinucleotide phosphate - reduced + Trans-3-cis-7-myristoleoyl-[acyl-carrier protein] => Nicotinamide adenine dinucleotide phosphate + Cis-tetradec-7-enoyl-[acyl-carrier protein] (n-C14:1) in the cytosol. Enoyl-[acyl-carrier-protein] reductase (NADPH) (n-C14:1) (EC 1.3.1.10), no gene assigned.
- H+ + Malonyl-[acyl-carrier protein] + Cis-tetradec-7-enoyl-[acyl-carrier protein] (n-C14:1) => 3-oxo-cis-palm-9-eoyl-[acyl-carrier protein] + Acyl carrier protein + CO2 in the cytosol. 3-oxoacyl-[acyl-carrier-protein] synthase (n-C16:1) (EC 2.3.1.41), encoded by WP_004619783.1 or WP_004620393.1 or WP_004620397.1.
- 3-oxo-cis-palm-9-eoyl-[acyl-carrier protein] + H+ + Nicotinamide adenine dinucleotide phosphate - reduced => (R)-3-hydroxy-cis-palm-9-eoyl-[acyl-carrier protein] + Nicotinamide adenine dinucleotide phosphate in the cytosol. 3-oxoacyl-[acyl-carrier-protein] reductase (n-C16:1) (EC 1.1.1.100), encoded by WP_004618605.1 or WP_004619778.1 or WP_004620395.1.
- (R)-3-hydroxy-cis-palm-9-eoyl-[acyl-carrier protein] => H2O + Trans-3-cis-9-palmitoleoyl-[acyl-carrier protein] in the cytosol. 3-hydroxyacyl-[acyl-carrier-protein] dehydratase (n-C16:1) (EC 4.2.1.61), encoded by WP_004618553.1 or WP_004619777.1.
- H+ + Nicotinamide adenine dinucleotide phosphate - reduced + Trans-3-cis-9-palmitoleoyl-[acyl-carrier protein] => Cis-hexadec-9-enoyl-[acyl-carrier protein] (n-C16:1) + Nicotinamide adenine dinucleotide phosphate in the cytosol. Enoyl-[acyl-carrier-protein] reductase (NADPH) (n-C16:1) (EC 1.3.1.10), no gene assigned.
- H+ + Cis-hexadec-9-enoyl-[acyl-carrier protein] (n-C16:1) + Malonyl-[acyl-carrier protein] => 3-oxo-cis-vacc-11-enoyl-[acyl-carrier protein] + Acyl carrier protein + CO2 in the cytosol. 3-oxoacyl-[acyl-carrier-protein] synthase (n-C18:1) (EC 2.3.1.179), encoded by WP_004619781.1 or WP_004619783.1 or WP_004620393.1 or WP_004620397.1.
- 3-oxo-cis-vacc-11-enoyl-[acyl-carrier protein] + H+ + Nicotinamide adenine dinucleotide phosphate - reduced => (R)-3-hydroxy-cis-vacc-11-enoyl-[acyl-carrier protein] + Nicotinamide adenine dinucleotide phosphate in the cytosol. 3-oxoacyl-[acyl-carrier-protein] reductase (n-C18:1) (EC 1.1.1.100), encoded by WP_004618605.1 or WP_004619778.1 or WP_004620395.1.
- (R)-3-hydroxy-cis-vacc-11-enoyl-[acyl-carrier protein] => H2O + Trans-3-cis-11-vacceoyl-[acyl-carrier protein] in the cytosol. 3-hydroxyacyl-[acyl-carrier-protein] dehydratase (n-C18:1) (EC 4.2.1.61), encoded by WP_004618553.1 or WP_004619777.1.
- H+ + Nicotinamide adenine dinucleotide - reduced + Trans-3-cis-11-vacceoyl-[acyl-carrier protein] => Nicotinamide adenine dinucleotide + Cis-octadec-11-enoyl-[acyl-carrier protein] (n-C18:1) in the cytosol. Enoyl-[acyl-carrier-protein] reductase (NADH) (n-C18:1) (EC 1.3.1.9), no gene assigned.
- Acyl carrier protein + ATP + Tetradecanoate (n-C14:0) => AMP + Myristoyl-ACP (n-C14:0ACP) + Diphosphate in the cytosol. Acyl-[acyl-carrier-protein] synthetase (n-C14:0) (EC 6.2.1.20), encoded by WP_004622176.1.
- H+ + Malonyl-[acyl-carrier protein] + Myristoyl-ACP (n-C14:0ACP) => 3-Oxohexadecanoyl-[acyl-carrier protein] + Acyl carrier protein + CO2 in the cytosol. 3-oxoacyl-[acyl-carrier-protein] synthase (n-C16:0) (EC 2.3.1.86), encoded by WP_004619355.1 or WP_004619781.1 or WP_004619783.1 or WP_004620393.1 or WP_004620397.1.
- 3-Oxohexadecanoyl-[acyl-carrier protein] + H+ + Nicotinamide adenine dinucleotide phosphate - reduced <=> R-3-hydroxypalmitoyl-[acyl-carrier protein] + Nicotinamide adenine dinucleotide phosphate in the cytosol. 3-oxoacyl-[acyl-carrier-protein] reductase (n-C16:0) (EC 2.3.1.86), encoded by WP_004618605.1 or WP_004619778.1 or WP_004620395.1.
- R-3-hydroxypalmitoyl-[acyl-carrier protein] => H2O + Trans-Hexadec-2-enoyl-[acyl-carrier protein] in the cytosol. 3-hydroxyacyl-[acyl-carrier-protein] dehydratase (n-C16:0) (EC 4.2.1.59), encoded by WP_004618553.1 or WP_004619777.1.
- H+ + Nicotinamide adenine dinucleotide phosphate - reduced + Trans-Hexadec-2-enoyl-[acyl-carrier protein] => Nicotinamide adenine dinucleotide phosphate + Palmitoyl-ACP (n-C16:0ACP) in the cytosol. Enoyl-[acyl-carrier-protein] reductase (NADPH) (n-C16:0) (EC 1.3.1.10), no gene assigned.
- H+ + Malonyl-[acyl-carrier protein] + Palmitoyl-ACP (n-C16:0ACP) => 3-Oxooctadecanoyl-[acyl-carrier protein] + Acyl carrier protein + CO2 in the cytosol. 3-oxoacyl-[acyl-carrier-protein] synthase (n-C18:0) (EC 2.3.1.41), encoded by WP_004619781.1 or WP_004619783.1 or WP_004620393.1 or WP_004620397.1.
- 3-Oxooctadecanoyl-[acyl-carrier protein] + H+ + Nicotinamide adenine dinucleotide phosphate - reduced <=> (R)-3-Hydroxyoctadecanoyl-[acyl-carrier protein] + Nicotinamide adenine dinucleotide phosphate in the cytosol. 3-oxoacyl-[acyl-carrier-protein] reductase (n-C18:0) (EC 1.1.1.100), encoded by WP_004618605.1 or WP_004619778.1 or WP_004620395.1.
- (R)-3-Hydroxyoctadecanoyl-[acyl-carrier protein] => H2O + Trans-octadec-2-enoyl-[acyl-carrier protein] in the cytosol. 3-hydroxyacyl-[acyl-carrier-protein] dehydratase (n-C18:0) (EC 4.2.1.61), encoded by WP_004618553.1 or WP_004619777.1.
- H+ + Nicotinamide adenine dinucleotide - reduced + Trans-octadec-2-enoyl-[acyl-carrier protein] => Nicotinamide adenine dinucleotide + Octadecanoyl-ACP (n-C18:0ACP) in the cytosol. Enoyl-[acyl-carrier-protein] reductase (NADH) (n-C18:0) (EC 1.3.1.9), no gene assigned.
- Acyl carrier protein + ATP + Tetradecenoate (n-C14:1) => AMP + Diphosphate + Cis-tetradec-7-enoyl-[acyl-carrier protein] (n-C14:1) in the cytosol. Acyl-[acyl-carrier-protein] synthetase  (n-C14:1) (EC 6.2.1.20), encoded by WP_004622176.1.
- Acyl carrier protein + ATP + Hexadecanoate (n-C16:0) => AMP + Palmitoyl-ACP (n-C16:0ACP) + Diphosphate in the cytosol. Acyl-[acyl-carrier-protein] synthetase  (n-C16:0) (EC 6.2.1.20), encoded by WP_004622176.1.
- Acyl carrier protein + ATP + Hexadecenoate (n-C16:1) => AMP + Cis-hexadec-9-enoyl-[acyl-carrier protein] (n-C16:1) + Diphosphate in the cytosol. Acyl-[acyl-carrier-protein] synthetase  (n-C16:1), encoded by WP_004622176.1.
- Acyl carrier protein + ATP + Octadecenoate (n-C18:1) => AMP + Cis-octadec-11-enoyl-[acyl-carrier protein] (n-C18:1) + Diphosphate in the cytosol. Acyl-[acyl-carrier-protein] synthetase  (n-C18:1), encoded by WP_004622176.1.
- Acyl carrier protein + ATP + Octadecanoate (n-C18:0) => AMP + Octadecanoyl-ACP (n-C18:0ACP) + Diphosphate in the cytosol. Acyl-[acyl-carrier-protein] synthetase  (n-C18:0) (EC 6.2.1.20), encoded by WP_004622176.1.
- Acyl carrier protein + ATP + Dodecanoate (n-C12:0) => AMP + Dodecanoyl-ACP (n-C12:0ACP) + Diphosphate in the cytosol. Acyl-[acyl-carrier-protein] synthetase  (n-C12:0) (EC 6.2.1.), encoded by WP_004622176.1.
- Dodecanoyl-ACP (n-C12:0ACP) + H+ + Malonyl-[acyl-carrier protein] => 3-Oxotetradecanoyl-[acyl-carrier protein] + Acyl carrier protein + CO2 in the cytosol. 3-oxoacyl-[acyl-carrier-protein] synthase (n-C14:0) (EC 2.3.1.86), encoded by WP_004619355.1 or WP_004619781.1 or WP_004619783.1 or WP_004620393.1 or WP_004620397.1.
- 3-Oxotetradecanoyl-[acyl-carrier protein] + H+ + Nicotinamide adenine dinucleotide phosphate - reduced <=> (R)-3-Hydroxytetradecanoyl-[acyl-carrier protein] + Nicotinamide adenine dinucleotide phosphate in the cytosol. 3-oxoacyl-[acyl-carrier-protein] reductase (n-C14:0) (EC 2.3.1.86), encoded by WP_004618605.1 or WP_004619778.1 or WP_004620395.1.
- (R)-3-Hydroxytetradecanoyl-[acyl-carrier protein] => H2O + Trans-Tetradec-2-enoyl-[acyl-carrier protein] in the cytosol. 3-hydroxyacyl-[acyl-carrier-protein] dehydratase (n-C14:0) (EC 4.2.1.59), encoded by WP_004618553.1 or WP_004619777.1.
- H+ + Nicotinamide adenine dinucleotide - reduced + Trans-Tetradec-2-enoyl-[acyl-carrier protein] => Myristoyl-ACP (n-C14:0ACP) + Nicotinamide adenine dinucleotide in the cytosol. Enoyl-[acyl-carrier-protein] reductase (NADH) (n-C14:0) (EC 2.3.1.-), no gene assigned.
- Acyl carrier protein + ATP + Decanoate (n-C10:0) => AMP + Decanoyl-ACP (n-C10:0ACP) + Diphosphate in the cytosol. Acyl-[acyl-carrier-protein] synthetase  (n-C10:0) (EC 6.2.1.20), encoded by WP_004622176.1.
- Decanoyl-ACP (n-C10:0ACP) + H+ + Malonyl-[acyl-carrier protein] => 3-Oxododecanoyl-[acyl-carrier protein] + Acyl carrier protein + CO2 in the cytosol. 3-oxoacyl-[acyl-carrier-protein] synthase (n-C12:0) (EC 2.3.1.86), encoded by WP_004619355.1 or WP_004619781.1 or WP_004619783.1 or WP_004620393.1 or WP_004620397.1.
- 3-Oxododecanoyl-[acyl-carrier protein] + H+ + Nicotinamide adenine dinucleotide phosphate - reduced <=> (R)-3-Hydroxydodecanoyl-[acyl-carrier protein] + Nicotinamide adenine dinucleotide phosphate in the cytosol. 3-oxoacyl-[acyl-carrier-protein] reductase (n-C12:0) (EC 2.3.1.86), encoded by WP_004618605.1 or WP_004619778.1 or WP_004620395.1.
- (R)-3-Hydroxydodecanoyl-[acyl-carrier protein] => H2O + Trans-Dodec-2-enoyl-[acyl-carrier protein] in the cytosol. 3-hydroxyacyl-[acyl-carrier-protein] dehydratase (n-C12:0) (EC 4.2.1.59), encoded by WP_004618553.1 or WP_004619777.1.
- H+ + Nicotinamide adenine dinucleotide - reduced + Trans-Dodec-2-enoyl-[acyl-carrier protein] => Dodecanoyl-ACP (n-C12:0ACP) + Nicotinamide adenine dinucleotide in the cytosol. Enoyl-[acyl-carrier-protein] reductase (NADH) (n-C12:0) (EC 2.3.1.-), no gene assigned.
- Acyl carrier protein + ATP + Octanoate (n-C8:0) => AMP + Octanoyl-ACP (n-C8:0ACP) + Diphosphate in the cytosol. Acyl-[acyl-carrier-protein] synthetase  (n-C8:0) (EC 6.2.1.), encoded by WP_004622176.1.
- 2 D-Alanine + ATP <=> ADP + D-Alanyl-D-alanine + H+ + Phosphate in the cytosol. D-alanine-D-alanine ligase (reversible) (EC 6.3.2.4), encoded by WP_004618010.1 or WP_004619808.1.
- D-Alanyl-D-alanine + ATP + UDP-N-acetylmuramoyl-L-alanyl-D-gamma-glutamyl-meso-2,6-diaminopimelate => ADP + H+ + Phosphate + UDP-N-acetylmuramoyl-L-alanyl-D-glutamyl-meso-2,6-diaminopimeloyl-D-alanyl-D-alanine in the cytosol. UDP-N-acetylmuramoyl-L-alanyl-D-glutamyl-meso-2,6-diaminopimeloyl-D-alanyl-D-alanine synthetase (EC 6.3.2.10), encoded by WP_004621088.1.
- Undecaprenyl phosphate + UDP-N-acetylmuramoyl-L-alanyl-D-glutamyl-meso-2,6-diaminopimeloyl-D-alanyl-D-alanine => Undecaprenyl-diphospho-N-acetylmuramoyl-L-alanyl-D-glutamyl-meso-2,6-diaminopimeloyl-D-alanyl-D-alanine + UMP in the cytosol. Phospho-N-acetylmuramoyl-pentapeptide-transferase (meso-2,6-diaminopimelate) (EC 2.7.8.13), encoded by WP_004621090.1.
- UDP-N-acetyl-D-glucosamine + Undecaprenyl-diphospho-N-acetylmuramoyl-L-alanyl-D-glutamyl-meso-2,6-diaminopimeloyl-D-alanyl-D-alanine => H+ + Undecaprenyl-diphospho-N-acetylmuramoyl-(N-acetylglucosamine)-L-ala-D-glu-meso-2,6-diaminopimeloyl-D-ala-D-ala + UDP in the cytosol. UDP-N-acetylglucosamine-N-acetylmuramyl-(pentapeptide)pyrophosphoryl-undecaprenol N-acetylglucosamine transferase (EC 2.4.1.227), encoded by WP_004619048.1 or WP_004621093.1.
- Undecaprenyl-diphospho-N-acetylmuramoyl-(N-acetylglucosamine)-L-ala-D-glu-meso-2,6-diaminopimeloyl-D-ala-D-ala [cytosol] <=> Undecaprenyl-diphospho-N-acetylmuramoyl-(N-acetylglucosamine)-L-ala-D-glu-meso-2,6-diaminopimeloyl-D-ala-D-ala [extracellular space]. PBP substrate translocator, encoded by WP_004620192.1.
- Two linked disacharide pentapeptide murein units (uncrosslinked, middle of chain) + Undecaprenyl-diphospho-N-acetylmuramoyl-(N-acetylglucosamine)-L-ala-D-glu-meso-2,6-diaminopimeloyl-D-ala-D-ala => H+ + Three linked disacharide pentapeptide murein units (uncrosslinked, middle of chain) + Undecaprenyl diphosphate in the extracellular space. Murein polymerizing transglycosylase 2 (three linked units), encoded by WP_004622396.1.
- Three linked disacharide pentapeptide murein units (uncrosslinked, middle of chain) => 2 D-Alanine + Three disacharide linked murein units (pentapeptide crosslinked tetrapeptide (A2pm->D-ala) tetrapeptide corsslinked tetrapeptide (A2pm->D-ala)) (middle of chain) in the extracellular space. Murein crosslinking transpeptidase 1A:(A2pm->D-ala) (periplasm), encoded by WP_004622396.1.
- H2O + Three disacharide linked murein units (pentapeptide crosslinked tetrapeptide (A2pm->D-ala) tetrapeptide corsslinked tetrapeptide (A2pm->D-ala)) (middle of chain) => D-Alanine + Three disacharide linked murein units (tetrapeptide crosslinked tetrapeptide (A2pm->D-ala) & tetrapeptide corsslinked tetrapeptide (A2pm->D-ala)) (middle of chain) in the extracellular space. Murein D,D-carboxypeptidase (murein5px4px4p) (periplasm) (EC 3.4.16.4), encoded by WP_004616873.1 or WP_004617932.1.
- H2O + Undecaprenyl diphosphate => H+ + Phosphate + Undecaprenyl phosphate in the extracellular space. Undecaprenyl-diphosphatase (periplasm), encoded by WP_004616201.1.
- 2 Undecaprenyl-diphospho-N-acetylmuramoyl-(N-acetylglucosamine)-L-ala-D-glu-meso-2,6-diaminopimeloyl-D-ala-D-ala => 2 H+ + Two linked disacharide pentapeptide murein units (uncrosslinked, middle of chain) + 2 Undecaprenyl diphosphate in the extracellular space. Murein polymerizing transglycosylase, encoded by WP_004622396.1.
- Two linked disacharide pentapeptide murein units (uncrosslinked, middle of chain) => D-Alanine + Two disacharide linked murein units, pentapeptide crosslinked tetrapeptide (A2pm->D-ala) (middle of chain) in the extracellular space. Murein crosslinking transpeptidase 1A:(A2pm->D-ala) (periplasm), encoded by WP_004622396.1.
- H2O + Two disacharide linked murein units, pentapeptide crosslinked tetrapeptide (A2pm->D-ala) (middle of chain) => D-Alanine + Two disacharide linked murein units, tetrapeptide corsslinked tetrapeptide (A2pm->D-ala) (middle of chain) in the extracellular space. Murein D,D-carboxypeptidase (murein5px4p) (periplasm) (EC 3.4.16.4), encoded by WP_004616873.1 or WP_004617932.1.
- Two linked disacharide pentapeptide murein units (uncrosslinked, middle of chain) => D-Alanyl-D-alanine + Two disacharide linked murein units, pentapeptide corsslinked tripeptide (A2pm->A2pm) (middle of chain) in the extracellular space. Murein crosslinking transpeptidase 1B:(A2pm->A2pm) (periplasm), encoded by WP_004622396.1.
- H2O + Two linked disacharide pentapeptide murein units (uncrosslinked, middle of chain) => D-Alanine + Two linked disacharide pentapeptide and tetrapeptide murein units (uncrosslinked, middle of chain) in the extracellular space. Murein D,D-carboxypeptidase (murein5p5p) (periplasm) (EC 3.4.16.4), encoded by WP_004616873.1 or WP_004617932.1.
- H2O + Two linked disacharide pentapeptide and tetrapeptide murein units (uncrosslinked, middle of chain) => D-Alanine + Two linked disacharide tetrapeptide murein units (uncrosslinked, middle of chain) in the extracellular space. Murein D,D-carboxypeptidase (murein5p4p) (periplasm) (EC 3.4.16.4), encoded by WP_004616873.1 or WP_004617932.1.
- ATP [cytosol] + Coenzyme A [cytosol] + Decanoate (n-C10:0) [periplasm] + H+ [periplasm] => AMP [cytosol] + Decanoyl-CoA (n-C10:0CoA) [cytosol] + H+ [cytosol] + Diphosphate [cytosol]. Fatty-acid-CoA ligase (decanoate transport via vectoral Co-A coupling), encoded by WP_004616963.1 or WP_004617825.1 or WP_004621201.1 or WP_081580246.1.
- Decanoyl-CoA (n-C10:0CoA) + H2O => Coenzyme A + Decanoate (n-C10:0) + H+ in the cytosol. Fatty-acid-CoA thioesterase (decanoate) (EC 3.1.2.2), no gene assigned.
- ATP [cytosol] + Coenzyme A [cytosol] + Dodecanoate (n-C12:0) [periplasm] + H+ [periplasm] => AMP [cytosol] + Dodecanoyl-CoA (n-C12:0CoA) [cytosol] + H+ [cytosol] + Diphosphate [cytosol]. Fatty-acid-CoA ligase (dodecanoate transport via vectoral Co-A coupling), encoded by WP_004616963.1 or WP_004617825.1 or WP_004621201.1 or WP_081580246.1.
- ATP [cytosol] + Coenzyme A [cytosol] + H+ [periplasm] + Tetradecanoate (n-C14:0) [periplasm] => AMP [cytosol] + H+ [cytosol] + Diphosphate [cytosol] + Tetradecanoyl-CoA (n-C14:0CoA) [cytosol]. Fatty-acid-CoA ligase (tetradecanoate transport via vectoral Co-A coupling), encoded by WP_004616963.1 or WP_004617825.1 or WP_004621201.1 or WP_081580246.1.
- H2O + Tetradecanoyl-CoA (n-C14:0CoA) => Coenzyme A + H+ + Tetradecanoate (n-C14:0) in the cytosol. Fatty-acid-CoA thioesterase (tetradecanoate) (EC 3.1.2.2), encoded by WP_004617811.1.
- ATP [cytosol] + Coenzyme A [cytosol] + H+ [periplasm] + Tetradecenoate (n-C14:1) [periplasm] => AMP [cytosol] + H+ [cytosol] + Diphosphate [cytosol] + Tetradecenoyl-CoA (n-C14:1CoA) [cytosol]. Fatty-acid-CoA ligase (tetradecenoate transport via vectoral Co-A coupling), encoded by WP_004616963.1 or WP_004617825.1 or WP_004621201.1 or WP_081580246.1.
- H2O + Tetradecenoyl-CoA (n-C14:1CoA) => Coenzyme A + H+ + Tetradecenoate (n-C14:1) in the cytosol. Fatty-acid-CoA thioesterase (tetradecenoate), no gene assigned.
- ATP [cytosol] + Coenzyme A [cytosol] + H+ [periplasm] + Hexadecanoate (n-C16:0) [periplasm] => AMP [cytosol] + H+ [cytosol] + Palmitoyl-CoA (n-C16:0CoA) [cytosol] + Diphosphate [cytosol]. Fatty-acid-CoA ligase (hexadecanoate transport via vectoral Co-A coupling), encoded by WP_004616963.1 or WP_004617825.1 or WP_004621201.1 or WP_081580246.1.
- H2O + Palmitoyl-CoA (n-C16:0CoA) => Coenzyme A + H+ + Hexadecanoate (n-C16:0) in the cytosol. Fatty-acid-CoA thioesterase (hexadecanoate) (EC 3.1.2.22), encoded by WP_004617811.1.
- ATP [cytosol] + Coenzyme A [cytosol] + H+ [periplasm] + Hexadecenoate (n-C16:1) [periplasm] => AMP [cytosol] + H+ [cytosol] + Hexadecenoyl-CoA (n-C16:1CoA) [cytosol] + Diphosphate [cytosol]. Fatty-acid-CoA ligase (hexadecenoate transport via vectoral Co-A coupling), encoded by WP_004616963.1 or WP_004617825.1 or WP_004621201.1 or WP_081580246.1.
- H2O + Hexadecenoyl-CoA (n-C16:1CoA) => Coenzyme A + H+ + Hexadecenoate (n-C16:1) in the cytosol. Fatty-acid-CoA thioesterase (hexadecenoate), encoded by WP_004617811.1.
- ATP [cytosol] + Coenzyme A [cytosol] + H+ [periplasm] + Octadecanoate (n-C18:0) [periplasm] => AMP [cytosol] + H+ [cytosol] + Diphosphate [cytosol] + Stearoyl-CoA (n-C18:0CoA) [cytosol]. Fatty-acid-CoA ligase (octadecanoate transport via vectoral Co-A coupling), encoded by WP_004616963.1 or WP_004617825.1 or WP_004621201.1 or WP_081580246.1.
- H2O + Stearoyl-CoA (n-C18:0CoA) => Coenzyme A + H+ + Octadecanoate (n-C18:0) in the cytosol. Fatty-acid-CoA thioesterase (octadecanoate) (EC 3.1.2.2), no gene assigned.
- ATP [cytosol] + Coenzyme A [cytosol] + H+ [periplasm] + Octadecenoate (n-C18:1) [periplasm] => AMP [cytosol] + H+ [cytosol] + Octadecenoyl-CoA (n-C18:1CoA) [cytosol] + Diphosphate [cytosol]. Fatty-acid-CoA ligase (octadecenoate transport via vectoral Co-A coupling), encoded by WP_004616963.1 or WP_004617825.1 or WP_004621201.1 or WP_081580246.1.
- ATP [cytosol] + Coenzyme A [cytosol] + H+ [periplasm] + Hexanoate (n-C6:0) [periplasm] => AMP [cytosol] + H+ [cytosol] + Hexanoyl-CoA (n-C6:0CoA) [cytosol] + Diphosphate [cytosol]. Fatty-acid-CoA ligase (hexanoate transport via vectoral Co-A coupling), encoded by WP_004616963.1 or WP_004617825.1 or WP_004621201.1 or WP_081580246.1.
- H2O + Hexanoyl-CoA (n-C6:0CoA) => Coenzyme A + H+ + Hexanoate (n-C6:0) in the cytosol. Fatty-acid-CoA thioesterase (hexanoate), no gene assigned.
- ATP [cytosol] + Coenzyme A [cytosol] + H+ [periplasm] + Octanoate (n-C8:0) [periplasm] => AMP [cytosol] + H+ [cytosol] + Octanoyl-CoA (n-C8:0CoA) [cytosol] + Diphosphate [cytosol]. Fatty-acid-CoA ligase (octanoate transport via vectoral Co-A coupling), encoded by WP_004616963.1 or WP_004617825.1 or WP_004621201.1 or WP_081580246.1.
- H2O + Octanoyl-CoA (n-C8:0CoA) => Coenzyme A + H+ + Octanoate (n-C8:0) in the cytosol. Fatty-acid-CoA thioesterase (octanoate), no gene assigned.
- Acetyl-CoA + D-Glucosamine 1-phosphate => N-Acetyl-D-glucosamine 1-phosphate + Coenzyme A + H+ in the cytosol. Glucosamine-1-phosphate N-acetyltransferase (EC 2.3.1.157), encoded by WP_004618557.1 or WP_004620566.1.
- N-Acetyl-D-glucosamine 1-phosphate + H+ + UTP => Diphosphate + UDP-N-acetyl-D-glucosamine in the cytosol. UDP-N-acetylglucosamine diphosphorylase (EC 2.7.7.23), encoded by WP_004618557.1 or WP_004620566.1.
- Phosphoenolpyruvate + UDP-N-acetyl-D-glucosamine => Phosphate + UDP-N-acetyl-3-O-(1-carboxyvinyl)-D-glucosamine in the cytosol. UDP-N-acetylglucosamine 1-carboxyvinyltransferase (EC 2.5.1.7), encoded by WP_004618257.1 or WP_004619804.1 or WP_004622072.1 or WP_081580295.1.
- H+ + Nicotinamide adenine dinucleotide phosphate - reduced + UDP-N-acetyl-3-O-(1-carboxyvinyl)-D-glucosamine => Nicotinamide adenine dinucleotide phosphate + UDP-N-acetylmuramate in the cytosol. UDP-N-acetylenolpyruvoylglucosamine reductase (EC 1.3.1.98), encoded by WP_086024839.1.
- L-Alanine + ATP + UDP-N-acetylmuramate => ADP + H+ + Phosphate + UDP-N-acetylmuramoyl-L-alanine in the cytosol. UDP-N-acetylmuramoyl-L-alanine synthetase (EC 6.3.2.8), encoded by WP_004618554.1.
- ATP + D-Glutamate + UDP-N-acetylmuramoyl-L-alanine => ADP + H+ + Phosphate + UDP-N-acetylmuramoyl-L-alanyl-D-glutamate in the cytosol. UDP-N-acetylmuramoyl-L-alanyl-D-glutamate synthetase (EC 6.3.2.9), encoded by WP_004617979.1.
- Meso-2,6-Diaminoheptanedioate + ATP + UDP-N-acetylmuramoyl-L-alanyl-D-glutamate => ADP + H+ + Phosphate + UDP-N-acetylmuramoyl-L-alanyl-D-gamma-glutamyl-meso-2,6-diaminopimelate in the cytosol. UDP-N-acetylmuramoyl-L-alanyl-D-glutamyl-meso-2,6-diaminopimelate synthetase (EC 6.3.2.13), encoded by WP_004621086.1 or WP_004622052.1.
- D-Glucose 1-phosphate + H+ + UTP => Diphosphate + UDPglucose in the cytosol. UTP-glucose-1-phosphate uridylyltransferase (irreversible) (EC 2.7.7.9), encoded by WP_004618235.1.
- D-Fructose 6-phosphate + L-Glutamine => D-Glucosamine 6-phosphate + L-Glutamate in the cytosol. Glutamine-fructose-6-phosphate transaminase (EC 2.6.1.16), encoded by WP_004616317.1 or WP_004620577.1.
- D-Glucosamine 1-phosphate <=> D-Glucosamine 6-phosphate in the cytosol. Phosphoglucosamine mutase (EC 5.4.2.10), encoded by WP_004616315.1.
- D-Glutamate <=> L-Glutamate in the cytosol. Glutamate racemase (EC 5.1.1.3), encoded by WP_004618244.1.
- H2O + Two linked disacharide pentapeptide and tripeptide murein units (uncrosslinked, middle of chain) => D-Alanine + Two linked disacharide tetrapeptide and tripeptide murein units (uncrosslinked, middle of chain) in the extracellular space. Murein D,D-carboxypeptidase (murein5p3p) (periplasm) (EC 3.4.16.4), encoded by WP_004616873.1 or WP_004617932.1.
- H2O + 1D-myo-Inositol 1-phosphate => Myo-Inositol + Phosphate in the cytosol. Myo-inositol 1-phosphatase (EC 3.1.3.25), encoded by WP_004621202.1.
- H2O + Undecaprenyl diphosphate => H+ + Phosphate + Undecaprenyl phosphate in the cytosol. Undecaprenyl-diphosphatase, encoded by WP_004616201.1.
- GDP-D-mannose + H2O => GDP + H+ + D-Mannose in the cytosol. GDP-mannose mannosyl hydrolase, no gene assigned.
- GDP-D-mannose + H2O => GMP + 2 H+ + D-Mannose 1-phosphate in the cytosol. GDP-mannose phyrophosphatase (EC 3.6.1.21), no gene assigned.
- GDP + H+ + D-Mannose 1-phosphate => GDP-D-mannose + Phosphate in the cytosol. Mannose-1-phosphate guanylyltransferase (GDP) (EC 2.7.7.22), encoded by WP_004620930.1.